AGORA2 Roseburia nov ERR2221407: Purine catabolism
Organism: Roseburia nov ERR2221407
9 reactions and 7 genes.

1. 5aizc decarboxylase (5AIZCDC), EC 4.1.1.21
   5-amino-1-(5-phospho-D-ribosyl)imidazole-4-carboxylate + H+ => 5-amino-1-(5-phospho-D-ribosyl)imidazole + CO2  (cytosol)
   Genes: (unknown gene and ERR2221407.contigs.RAST.CDS.3160) or ERR2221407.contigs.RAST.CDS.3160

2. Adenosine Deaminase (ADA), EC 3.5.4.4
   Adenosine + H2O + H+ => Inosine + Ammonium  (cytosol)
   Genes: ERR2221407.contigs.RAST.CDS.2073

3. Purine-Nucleoside Phosphorylase (Inosine) (PUNP5), EC 2.4.2.1, 2.4.2.15
   Inosine + phosphate <=> Hypoxanthine + alpha-D-Ribose 1-phosphate  (cytosol)
   Genes: ERR2221407.contigs.RAST.CDS.2688

4. Purine-Nucleoside Phosphorylase (Deoxyinosine) (PUNP6), EC 2.4.2.1, 2.4.2.4
   Deoxyinosine + phosphate <=> 2-Deoxy-D-ribose 1-phosphate + Hypoxanthine  (cytosol)
   Genes: ERR2221407.contigs.RAST.CDS.2688

5. Purine-Nucleoside Phosphorylase (Deoxyadenosine) (PUNP2), EC 2.4.2.1
   2-deoxyadenosine + phosphate <=> 2-Deoxy-D-ribose 1-phosphate + Adenine  (cytosol)
   Genes: ERR2221407.contigs.RAST.CDS.2688

6. Purine-Nucleoside Phosphorylase (Deoxyguanosine) (PUNP4), EC 2.4.2.1, 2.4.2.4
   Deoxyguanosine + phosphate <=> 2-Deoxy-D-ribose 1-phosphate + Guanine  (cytosol)
   Genes: ERR2221407.contigs.RAST.CDS.2688

7. Purine-Nucleoside Phosphorylase (Guanosine) (PUNP3), EC 2.4.2.1, 2.4.2.15
   Guanosine + phosphate <=> Guanine + alpha-D-Ribose 1-phosphate  (cytosol)
   Genes: ERR2221407.contigs.RAST.CDS.2688

8. Xanthine phosphoribosyltransferase, reversible (XPPTr), EC 2.4.2.22, 2.4.2.8
   Diphosphate + Xanthosine 5-phosphate <=> 5-Phospho-alpha-D-ribose 1-diphosphate + Xanthine  (cytosol)
   Genes: ERR2221407.contigs.RAST.CDS.2355 or ERR2221407.contigs.RAST.CDS.3067

9. Xanthine:NAD+ Oxidoreductase (r0502), EC 1.17.1.4
   H2O + NAD+ + Xanthine => H+ + NADH + Urate  (cytosol)
   Genes: ERR2221407.contigs.RAST.CDS.944 and unknown gene and ERR2221407.contigs.RAST.CDS.945